gimme_output (diCenzo-GC/Tn-Core): Glycine, serine and threonine metabolism
Organism: an organism or community that the file does not name
25 reactions and 45 genes.
The model file names no subsystems; reactions are grouped by the subsystem or pathway that their identifiers have in BiGG, VMH, KEGG or MetaCyc, so a group may be only a fragment of its pathway.

1. L-Homoserine:NADP+ oxidoreductase, EC 1.1.1.3
   NADP + L-Homoserine ⇌ H+ + NADPH + L-Aspartate4-semialdehyde  (cytosol)
   Genes: smc00293
   Note: PROTEIN_ASSOCIATION:thrA;KEGG_RID:R01775;PROTEIN_CLASS:1.1.1.3

2. L-Homoserine:NAD+ oxidoreductase, EC 1.1.1.3
   NAD + L-Homoserine ⇌ H+ + NADH + L-Aspartate4-semialdehyde  (cytosol)
   Genes: smc00293
   Note: PROTEIN_ASSOCIATION:thrA;KEGG_RID:R01773;PROTEIN_CLASS:1.1.1.3

3. D-Glycerate:NADP+ 2-oxidoreductase, EC 1.1.1.26, 1.1.1.29, 1.1.1.81
   NAD + Glycerate → H+ + NADH + Hydroxypyruvate  (cytosol)
   Genes: smc00340 or sma2137 or smc02849 or smc01943 or smb20535
   Note: PROTEIN_ASSOCIATION:(smc00340 or sma2137 or smc02849 or smc01943 or smb20535);KEGG_RID:R01388;PROTEIN_CLASS:1.1.1.29 Closed in the default model.

4. L-Serine:pyruvate aminotransferase, EC 2.6.1.51
   Pyruvate + L-Serine ⇌ L-Alanine + Hydroxypyruvate  (cytosol)
   Genes: sma1495 and sma1495
   Note: PROTEIN_ASSOCIATION:(sma1495 and sma1495);KEGG_RID:R00585;PROTEIN_CLASS:2.6.1.51

5. 3-Phospho-D-glycerate:NAD+ 2-oxidoreductase, EC 1.1.1.95
   NAD + 3-Phosphoglycerate ⇌ H+ + NADH + 3-Phosphonooxypyruvate  (cytosol)
   Genes: smc04462 or sma1838 or smc01622 or smb20113 or sma0085 or smc02045 or smc02828 or sma0510 or smc00641 or sma1347
   Note: PROTEIN_ASSOCIATION:(smc04462 or sma1838 or smc01622 or smb20113 or sma0085 or smc02045 or smc02828 or sma0510 or serA or sma1347);KEGG_RID:R01513;PROTEIN_CLASS:1.1.1.95

6. 3-Phosphoserine:2-oxoglutarate aminotransferase, EC 2.6.1.52
   2-Oxoglutarate + phosphoserine ⇌ L-Glutamate + 3-Phosphonooxypyruvate  (cytosol)
   Genes: smc00640
   Note: PROTEIN_ASSOCIATION:serC;KEGG_RID:R04173;PROTEIN_CLASS:2.6.1.52

7. D-Glycerate:NADP+ 2-oxidoreductase, EC 1.1.1.79, 1.1.1.81
   NADP + Glycerate → H+ + NADPH + Hydroxypyruvate  (cytosol)
   Genes: smc00340 or sma2137 or smc02849 or smc01943 or smb20535
   Note: PROTEIN_ASSOCIATION:(smc00340 or sma2137 or smc02849 or smc01943 or smb20535);KEGG_RID:R01392;PROTEIN_CLASS:1.1.1.79 Closed in the default model.

8. ATP:L-homoserine O-phosphotransferase, EC 2.7.1.39
   ATP + L-Homoserine ⇌ ADP + O-Phospho-L-homoserine  (cytosol)
   Genes: sma1760 or smc00017
   Note: PROTEIN_ASSOCIATION:(sma1760 or thrB);KEGG_RID:R01771;PROTEIN_CLASS:2.7.1.39

9. O-Phospho-L-homoserine phospho-lyase (adding water), EC 4.2.3.1, 4.2.99.2
   H2O + O-Phospho-L-homoserine → L-Threonine + H+ + Phosphate  (cytosol)
   Genes: sma0485 or smc00077
   Note: PROTEIN_ASSOCIATION:(thrC2 or thrC1);KEGG_RID:R01466;PROTEIN_CLASS:4.2.99.2

10. L-Threonine acetaldehyde-lyase, EC 4.1.2.5
   L-Threonine → Acetaldehyde + Glycine  (cytosol)
   Genes: smc04029
   Note: PROTEIN_ASSOCIATION:smc04029;KEGG_RID:R00751;PROTEIN_CLASS:4.1.2.5 Closed in the default model.

11. glycine:lipoylprotein oxidoreductase (decarboxylating and, EC 1.4.4.2
   Glycine + H+ + Lipoylprotein → CO2 + S-Aminomethyldihydrolipoylprotein  (cytosol)
   Genes: smc02049
   Note: PROTEIN_ASSOCIATION:gcvP;KEGG_RID:R03425;PROTEIN_CLASS:1.4.4.2 Closed in the default model.

12. S-aminomethyldihydrolipoylprotein:(6S)-tetrahydrofolate, EC 2.1.2.10
   S-Aminomethyldihydrolipoylprotein + Tetrahydrofolate → NH3 + 5-10-Methylenetetrahydrofolate + Dihydrolipolprotein  (cytosol)
   Genes: smc02048 and smc02047
   Note: PROTEIN_ASSOCIATION:(gcvH and gcvT);KEGG_RID:R04125;PROTEIN_CLASS:2.1.2.10 Closed in the default model.

13. 5,10-Methylenetetrahydrofolate:glycine hydroxymethyltransferase, EC 2.1.2.1
   Glycine + H2O + 5-10-Methylenetetrahydrofolate ⇌ L-Serine + Tetrahydrofolate  (cytosol)
   Genes: sma2135 or smc01770
   Note: PROTEIN_ASSOCIATION:(glyA2 or glyA);KEGG_RID:R00945;PROTEIN_CLASS:2.1.2.1

14. L-Serine hydro-lyase (adding indoleglycerol-phosphate), EC 4.2.1.20
   L-Serine + Indoleglycerol phosphate → H2O + Glyceraldehyde3-phosphate + L-Tryptophan  (cytosol)
   Genes: smc02765 and smc02766
   Note: PROTEIN_ASSOCIATION:(trpA and trpB);KEGG_RID:R02722;PROTEIN_CLASS:4.2.1.20

15. L-serine ammonia-lyase, EC 4.2.1.13, 4.3.1.17, 4.3.1.19
   L-Serine → Pyruvate + NH3  (cytosol)
   Genes: smc01256
   Note: PROTEIN_ASSOCIATION:sda;KEGG_RID:R00220;PROTEIN_CLASS:4.3.1.17 Closed in the default model.

16. dihydrolipoylprotein:NAD+ oxidoreductase, EC 1.8.1.4
   NAD + Dihydrolipolprotein → H+ + NADH + Lipoylprotein  (cytosol)
   Genes: smc02048 and smc02049
   Note: PROTEIN_ASSOCIATION:(gcvH and gcvP);KEGG_RID:R03815;PROTEIN_CLASS:1.8.1.4 Closed in the default model.

17. Aminoacetic acid:oxygen oxidoreductase (deaminating), EC 1.4.3.19, 1.4.3.2, 1.4.3.3
   Glycine + H2O + O2 → H2O2 + Glyoxalate + NH3  (cytosol)
   Genes: smb20877 or smb20616
   Note: PROTEIN_ASSOCIATION:(smb20877 or thiO);KEGG_RID:R00366;PROTEIN_CLASS:1.4.3.3 Closed in the default model.

18. Succinyl-CoA:glycine C-succinyl-transferase(decarboxylating), EC 2.3.1.37
   Glycine + H+ + Succinyl-CoA → CoA + CO2 + 5-Aminolevulinate  (cytosol)
   Genes: smc03104
   Note: PROTEIN_ASSOCIATION:hemA;KEGG_RID:R00830;PROTEIN_CLASS:2.3.1.37

19. Succinyl-CoA:glycine C-succinyl-transferase(decarboxylating), EC 2.3.1.29
   Glycine + Acetyl-CoA → CoA + L-2-Amino-acetoacetate  (cytosol)
   Genes: smc01565
   Note: PROTEIN_ASSOCIATION:kbl;KEGG_RID:R00371;PROTEIN_CLASS:2.3.1.29 Closed in the default model.

20. L-threonine ammonia-lyase, EC 4.3.1.19
   L-Threonine → NH3 + 2-Oxobutyrate  (cytosol)
   Genes: (smb20432 or sma1872) or smc00936
   Note: PROTEIN_ASSOCIATION:((eutB or sma1872) or ilvA);KEGG_RID:R00996;PROTEIN_CLASS:4.3.1.19 Closed in the default model.

21. L-Threonine:NAD+ oxidoreductase, EC 1.1.1.103
   L-Threonine + NAD → H+ + NADH + L-2-Amino-acetoacetate  (cytosol)
   Genes: smc01564
   Note: PROTEIN_ASSOCIATION:tdh;KEGG_RID:R01465;PROTEIN_CLASS:1.1.1.103 Closed in the default model.

22. ATP:L-aspartate 4-phosphotransferase, EC 2.7.2.4
   H+ + ATP + L-Aspartate ⇌ ADP + 4-Phospho-L-aspartate  (cytosol)
   Genes: smc02438
   Note: PROTEIN_ASSOCIATION:lysC;KEGG_RID:R00480;PROTEIN_CLASS:2.7.2.4

23. L-Aspartate-4-semialdehyde:NADP+ oxidoreductase (phosphorylating), EC 1.2.1.11
   NADPH + 4-Phospho-L-aspartate → NADP + Phosphate + L-Aspartate4-semialdehyde  (cytosol)
   Genes: smc04410
   Note: PROTEIN_ASSOCIATION:asd;KEGG_RID:R02291;PROTEIN_CLASS:1.2.1.11

24. L-O-Phosphoserine phosphohydrolase, EC 3.1.3.3
   H2O + phosphoserine → H+ + Phosphate + L-Serine  (cytosol)
   Genes: smc01494
   Note: PROTEIN_ASSOCIATION:serB;KEGG_RID:R00582;PROTEIN_CLASS:3.1.3.3

25. D-Glycerate:NADP+ 2-oxidoreductase, EC 1.1.1.26, 1.1.1.29, 1.1.1.81
   NAD + Glycerate → H+ + NADH + Hydroxypyruvate  (cytosol)
   Genes: smc04389 or smb20678 or sma1406
   Note: PROTEIN_ASSOCIATION:(ttuD1 or ttuD2 or ttuD3);PROTEIN_CLASS:1.1.1.81 Closed in the default model.